1343064.4 (emmamglass/PATHGENN): Arginine and proline metabolism
Organism: Staphylococcus aureus subsp. aureus ST772-MRSA-V
33 reactions and 42 genes.
The model file names no subsystems; reactions are grouped by the subsystem or pathway that their identifiers have in BiGG, VMH, KEGG or MetaCyc, so a group may be only a fragment of its pathway.
The model names genes by KEGG entries, such as sau:SA1334. These are probably homologs, not this organism's own genes.

1. HPROa (rxn30397_c), EC 1.5.1.2
   trans-4-Hydroxy-L-proline + NAD <=> 3-Hydroxy-L-1-pyrroline-5-carboxylate + NADH + 2 H+  (cytosol)
   Genes: sau:SA1334 or aka:TKWG_11425 or fpla:A4U99_07255

2. L-hydroxyproline dehydrogenase (NADP) (rxn30398_c), EC 1.5.1.2
   NADP + trans-4-Hydroxy-L-proline <=> NADPH + 2 H+ + 3-Hydroxy-L-1-pyrroline-5-carboxylate  (cytosol)
   Genes: sau:SA1334 or aka:TKWG_11425 or fpla:A4U99_07255

3. L-Arginine,NADPH:oxygen oxidoreductase (nitric-oxide-forming) (rxn14058_c), EC 1.14.13.39
   4 O2 + 2 L-Arginine + 3 NADPH + H+ => 2 NO + 4 H2O + 3 NADP + 2 Citrulline  (cytosol)
   Genes: toq:HCG51_05865

4. N-(omega)-Hydroxyarginine,NADPH:oxygen oxidoreductase(nitric-oxide-forming) (rxn14091_c), EC 1.14.13.165, 1.14.13.39
   2 N-(omega)-Hydroxyarginine + NADPH + 2 O2 <=> 2 H2O + NADP + H+ + 2 Citrulline + 2 NO  (cytosol)
   Genes: toq:HCG51_05865

5. L-Arginine,Nadph:Oxygen Oxidoreductase (N-(Omega)-Hydroxyarginine-Forming) (rxn00400_c), EC 1.14.13.39
   NADPH + O2 + L-Arginine + H+ => H2O + NADP + N-(omega)-Hydroxyarginine  (cytosol)
   Genes: toq:HCG51_05865

6. N4-Acetylaminobutanal:NAD+ oxidoreductase (rxn33696_c), EC 1.2.1.3
   N4-Acetylaminobutanal + H2O + NAD <=> 4-Acetamidobutanoate + NADH + 2 H+  (cytosol)
   Genes: sau:SA1924 or sue:SAOV_2023 or sau:SA0162

7. 4-Aminobutyraldehyde:NAD+ oxidoreductase (rxn33132_c), EC 1.2.1.3
   4-Aminobutanal + H2O + NADP <=> GABA + NADPH + 2 H+  (cytosol)
   Genes: sau:SA1924 or sue:SAOV_2023 or sau:SA0162

8. 1-pyrroline dehydrogenase (rxn30209_c), EC 1.2.1.-, 1.2.1.19, 1.2.1.3
   H2O + NAD + 4-Aminobutanal <=> NADH + 2 H+ + GABA  (cytosol)
   Genes: sau:SA1924 or sue:SAOV_2023 or sau:SA0162

9. D-Aspartate:2-oxoglutarate aminotransferase (rxn03426_c), EC 2.6.1.21
   D-Aspartate + 4-Hydroxy-2-oxoglutarate <=> 4-Hydroxy-L-glutamate + Oxaloacetate  (cytosol)
   Genes: sac:SACOL1800

10. L-erythro-4-Hydroxyglutamate:NAD+ oxidoreductase (rxn03424_c), EC 1.5.1.12, 1.5.99.8
   NADH + 2 H+ + 4-Hydroxy-L-glutamate <=> L-4-Hydroxyglutamatesemialdehyde + H2O + NAD  (cytosol)
   Genes: let:O77CONTIG1_03057 or sau:SA2341

11. Acetyl-Coa:Putrescine N-Acetyltransferase (rxn00855_c), EC 2.3.1.57
   Putrescine + Acetyl-CoA => N-Acetylputrescine + CoA + H+  (cytosol)
   Genes: bcer:BCK_09865 or ssp:SSP1903 or bcu:BCAH820_3210 or psn:Pedsa_0823 or osi:DLJ48_06215 or bamn:BASU_0552

12. ARGINASE-RXN (rxn31988_c), EC 3.5.3.1
   H2O + L-Arginine <=> Urea + Ornithine  (cytosol)
   Genes: sau:SA1968

13. L-Ornithine:2-oxo-acid aminotransferase (rxn33315_c), EC 2.6.1.13
   Ornithine + 2-Oxoglutarate <=> L-Glutamate5-semialdehyde + L-Glutamate  (cytosol)
   Genes: sau:SA0818 or suz:MS7_0178

14. Amino-Acid N-Acetyltransferase (rxn33610_c), EC 2.3.1.1
   Acetyl-CoA + L-Glutamate => N-Acetyl-L-glutamate + CoA + H+  (cytosol)
   Genes: haz:A9404_04690 or sam:MW0157 or ade:Adeh_1022

15. 2-N-acetyl-L-ornithine:L-glutamate N-acetyltransferase (rxn38121_c), EC 2.3.1.35
   N-Acetylornithine + L-Glutamate <=> Ornithine + N-Acetyl-L-glutamate  (cytosol)
   Genes: sam:MW0157

16. Carbamoyl-phosphate:L-ornithine carbamoyltransferase (rxn28051_c), EC 2.1.3.3
   Carbamoylphosphate + Ornithine => Citrulline + Phosphate + H+  (cytosol)
   Genes: sam:MW2555 or sam:MW1050

17. L-Ornithine Ammonia-Lyase (Cyclizing; L-Proline-Forming) (rxn00471_c), EC 4.3.1.12
   Ornithine => L-Proline + NH3  (cytosol)
   Genes: car:cauri_1343

18. 1-pyrroline-5-carboxylate reductase (rxn38909_c), EC 1.5.1.2
   L-Proline + NADP <=> 1-Pyrroline-5-carboxylate + NADPH + 2 H+  (cytosol)
   Genes: sau:SA1334 or aka:TKWG_11425 or fpla:A4U99_07255

19. 1-pyrroline-5-carboxylate reductase (rxn38910_c), EC 1.5.1.2
   NAD + L-Proline <=> NADH + 2 H+ + 1-Pyrroline-5-carboxylate  (cytosol)
   Genes: sau:SA1334 or aka:TKWG_11425 or fpla:A4U99_07255

20. Proline Racemase (rxn00933_c), EC 5.1.1.4
   L-Proline => D-Proline  (cytosol)
   Genes: hdi:HDIA_0807

21. ACETYLGLUTKIN-RXN (rxn30332_c), EC 2.7.2.8
   ATP + N-Acetyl-L-glutamate <=> ADP + n-acetylglutamyl-phosphate  (cytosol)
   Genes: suz:MS7_0175

22. N-Acetyl-G-Glutamyl-Phosphate Reductase, Irreversible, Mitochondrial (rxn30339_c), EC 1.2.1.38
   n-acetylglutamyl-phosphate + NADPH + H+ <=> 2-Acetamido-5-oxopentanoate + NADP + Phosphate  (cytosol)
   Genes: sas:SAS0159

23. L-Glutamate 5-semialdehyde:NAD+ oxidoreductase (rxn33820_c), EC 1.2.1.88, 1.5.1.12
   H2O + NAD + L-Glutamate5-semialdehyde <=> NADH + L-Glutamate + 2 H+  (cytosol)
   Genes: let:O77CONTIG1_03057 or sau:SA2341

24. L-erythro-4-Hydroxyglutamate:2-oxoglutarate aminotransferase (rxn32253_c), EC 2.6.1.1, 2.6.1.23
   (2S,4R)-2-amino-4-hydroxypentanedioate + 2-Oxoglutarate <=> (2R)-2-hydroxy-4-oxopentanedioate + L-Glutamate  (cytosol)
   Genes: tphg:FUT81_09625

25. Urea:carbon-dioxide ligase (ADP-forming) (rxn35318_c), EC 6.3.4.6
   ATP + Urea + H2CO3 <=> ADP + Phosphate + H+ + Allophanate  (cytosol)
   Genes: thw:BMG03_12635

26. Urea-1-carboxylate amidohydrolase (rxn00002_c), EC 3.5.1.54
   Allophanate + H2O + 3 H+ => 2 CO2 + 2 NH3  (cytosol)
   Genes: acb:A1S_1269 or rle:pRL100433 or psb:Psyr_2720 or ndp:E2C04_14660

27. rxn05124 (rxn05124_c), EC 1.4.3.-, 1.4.3.M3
   gamma-L-Glutamylputrescine + H2O + O2 => gamma-glutamyl-gamma-butyraldehyde + NH3 + H2O2  (cytosol)
   Genes: bac:BamMC406_5161

28. Creatinine iminohydrolase (rxn02090_c), EC 3.5.4.1, 3.5.4.21
   Creatinine + H2O + H+ <=> N-Methylhydantoin + NH3  (cytosol)
   Genes: sfa:Sfla_2548

29. 4-Guanidinobutanamide amidohydrolase (rxn38142_c), EC 3.5.1.4
   4-Guanidinobutanamide + H2O => 4-Guanidinobutanoate + NH3  (cytosol)
   Genes: vei:Veis_0353 or lagg:B0E33_10030

30. ARGDC (rxn35371_c), EC 4.1.1.19
   L-Arginine + H+ <=> Agmatine + CO2  (cytosol)
   Genes: spor:SporoP33_09465

31. Atp:L-Arginine Nomega-Phosphotransferase (rxn00396_c), EC 2.7.3.3
   ATP + L-Arginine <=> Phosphoarginine + ADP + H+  (cytosol)
   Genes: alp:LPB137_00180

32. ARGININE-DEIMINASE-RXN (rxn33448_c), EC 3.5.3.6
   H2O + L-Arginine => NH3 + Citrulline  (cytosol)
   Genes: sam:MW2556

33. Creatinine amidohydrolase (rxn01374_c), EC 3.5.2.10
   Creatinine + H2O <=> Creatine  (cytosol)
   Genes: crs:FQB35_12790

Genes: sau:SA1334, aka:TKWG_11425, fpla:A4U99_07255, sau:SA0818, suz:MS7_0178, sam:MW2555, sam:MW1050, toq:HCG51_05865, sau:SA1924, sue:SAOV_2023, sau:SA0162, sac:SACOL1800, haz:A9404_04690, sam:MW0157, ade:Adeh_1022, bcer:BCK_09865, ssp:SSP1903, bcu:BCAH820_3210, psn:Pedsa_0823, osi:DLJ48_06215, bamn:BASU_0552, car:cauri_1343, sau:SA1968, bac:BamMC406_5161, let:O77CONTIG1_03057, sau:SA2341, sfa:Sfla_2548, vei:Veis_0353, lagg:B0E33_10030, sas:SAS0159, spor:SporoP33_09465, acb:A1S_1269, rle:pRL100433, psb:Psyr_2720, ndp:E2C04_14660, alp:LPB137_00180, thw:BMG03_12635, tphg:FUT81_09625, sam:MW2556, suz:MS7_0175, crs:FQB35_12790, hdi:HDIA_0807